SRR9222076.asm1 (Gibbons-Lab/2021_microbiome_course_data): Other Amino Acid Metabolism
Organism: an organism or community that the file does not name
5 reactions and 5 genes.
The model file names no subsystems; reactions are grouped by the subsystem or pathway that their identifiers have in BiGG, VMH, KEGG or MetaCyc, so a group may be only a fragment of its pathway.

1. 4 acetamidobutyrate deacetylase, EC 3.5.1.63
   4 Acetamidobutanoate + H2O => 4-Aminobutanoate + Acetate  (cytosol)
   Rhea 15897, 15898; KEGG R01987; MetaNetX MNXR95134

2. Amidase, EC 3.5.1.4
   Acetamide + H2O => Acetate + Ammonium  (cytosol)
   Genes: k141_103_6 or k141_123_15
   Rhea 45048, 45049; KEGG R00321; MetaNetX MNXR95815

3. Choline dehydrogenase, EC 1.1.1.1
   Choline + NAD+ => Betaine aldehyde + H+ + NADH  (cytosol)
   Genes: k141_103_165 or k141_81_19
   Rhea 33051, 33052; KEGG R08557; MetaNetX MNXR96697

4. G glutamyltransferase, EC 2.3.2.2
   L-Alanine + Reduced glutathione => Cys Gly + 5 L Glutamyl L alanine  (cytosol)
   Genes: k141_73_15
   MetaNetX MNXR100451

5. NH4OH dissociation
   H+ + Ammonium hydroxide <=> H2O + Ammonium  (cytosol)
   MetaNetX MNXR101949